Gut microbiome atlas model msp_0140: Lipopolysaccharide biosynthesis
Organism: Klebsiella oxytoca (metagenomic species pangenome msp_0140)
14 reactions.
The model file names no subsystems; reactions are grouped by the subsystem or pathway that their identifiers have in BiGG, VMH, KEGG or MetaCyc, so a group may be only a fragment of its pathway.

reaction | equation | compartment | EC | gene rule | PMID
rxn02331: 2-Dehydro-3-deoxy-D-octonate-8-phosphate | H2O + Phosphoenolpyruvate + D-Arabinose5-phosphate -> Phosphate + H+ + 3-Deoxy-D-manno-octulosonate8-phosphate | cytosol | 2.5.1.55, 4.1.2.16 | - | -
rxn02404: 3-Deoxy-D-manno-octulosonate-8-phosphate 8-phosphohydrolase | H2O + 3-Deoxy-D-manno-octulosonate8-phosphate -> Phosphate + H+ + KDO | cytosol | 3.1.3.45 | - | -
rxn02405: CTP:3-deoxy-D-manno-octulosonate cytidylyltransferase | CTP + KDO -> PPi + CMP-KDO | cytosol | 2.7.7.38 | - | -
rxn03182: 3-deoxy-D-manno-octulosonic acid transferase | CMP-KDO + Lipid IV(A) <-> CMP + KDO-lipid IV(A) | cytosol | 2.-.-.- | - | -
rxn03439: 3-deoxy-D-manno-octulosonic acid transferase | CMP-KDO + KDO-lipid IV(A) <-> CMP + kdo2-lipid iva | cytosol | 2.-.-.- | - | -
rxn06865: Endotoxin Synthesis (lauroyl transferase) | kdo2-lipid iva + Dodecanoyl-ACP -> Lauroyl-KDO2-lipid IV(A) + ACP | cytosol | 2.3.1.- | - | -
rxn03917: sedoheptulose 7-phosphate isomerase | Sedoheptulose7-phosphate <-> D-Glycero-D-manno-heptose7-phosphate | cytosol | 5.-.-.- | - | -
rxn03919: D-glycero-D-manno-heptose 1,7-bisphosphate phosphatase | H2O + D-Glycero-D-manno-heptose1-7-bisphosphate -> Phosphate + H+ + D-Glycero-D-manno-heptose1-phosphate | cytosol | 3.1.-.- | - | -
rxn06729: (R)-3-Hydroxytetradecanoly-[acyl-carrier-protein]:UDP-N-acetyl- | UDP-N-acetylglucosamine + HMA -> UDP-3-O-(beta-hydroxymyristoyl)-N-acetylglucosamine + ACP | cytosol | 2.3.1.129 | - | -
rxn03146: UDP-3-O-acetylglucosamine deacetylase | H2O + UDP-3-O-(beta-hydroxymyristoyl)-N-acetylglucosamine -> Acetate + UDP-3-O-(beta-hydroxymyristoyl)-D-glucosamine | cytosol | 3.5.1.- | - | -
rxn06723: UDP-3-O-(3-hydroxymyristoyl)glucosamine acyltransferase | UDP-3-O-(beta-hydroxymyristoyl)-D-glucosamine + HMA -> H+ + UDP-2,3-bis(3-hydroxytetradecanoyl)glucosamine + ACP | cytosol | 2.3.1.- | - | -
rxn03130: UDP-2,3-bis(3-hydroxytetradecanoyl)glucosamine diphosphatase | H2O + UDP-2,3-bis(3-hydroxytetradecanoyl)glucosamine -> UMP + Lipid X | cytosol | 3.6.1.- | - | -
rxn03159: UDP-2,3-bis(3-hydroxytetradecanoyl)-beta-D-glucosamine:2,3-bis-(3- | UDP-2,3-bis(3-hydroxytetradecanoyl)glucosamine + Lipid X <-> UDP + Lipid A disaccharide | cytosol | 2.4.1.182 | - | -
rxn03181: ATP:2,3,2',3'-tetrakis(3-hydroxytetradecanoyl)-D-glucosaminyl-beta- | ATP + Lipid A disaccharide -> ADP + Lipid IV(A) | cytosol | 2.7.1.130 | - | -